Peptide metabolism in Campylobacter jejuni subsp jejuni PT14
Subsystem of AGORA2 Campylobacter jejuni subsp jejuni PT14, a genome-scale metabolic model of Campylobacter jejuni subsp jejuni PT14, version 2.01. It holds 18 reactions and 3 genes.

1. Hydrolysis of L-alanyl-L-aspartate (ALAASP1c), EC 3.4.11.23
   L-alanyl-L-aspartate + Water <=> L-alanine + L-aspartate  (cytosol)
   Genes: A911_RS08120 or A911_RS04560 or A911_RS04825

2. Hydrolysis of L-alanyl-L-glutamine (ALAGLN1c), EC 3.4.11.23
   L-alanyl-L-glutamine + Water <=> L-alanine + L-glutamine  (cytosol)
   Genes: A911_RS08120 or A911_RS04560 or A911_RS04825

3. Hydrolysis of L-alanyl-L-glutamate (ALAGLU1c), EC 3.4.11.23
   L-alanyl-L-glutamate + Water <=> L-alanine + L-glutamate  (cytosol)
   Genes: A911_RS08120 or A911_RS04560 or A911_RS04825

4. Hydrolysis of L-alanylglycine (ALAGLY1c), EC 3.4.11.23
   L-alanylglycine + Water <=> L-alanine + Glycine  (cytosol)
   Genes: A911_RS08120 or A911_RS04560 or A911_RS04825

5. Hydrolysis of L-alanyl-L-histidine (ALAHIS1c), EC 3.4.11.23
   L-alanyl-L-histidine + Water <=> L-alanine + L-histidine  (cytosol)
   Genes: A911_RS08120 or A911_RS04560 or A911_RS04825

6. Hydrolysis of L-alanyl-L-leucine (ALALEU1c), EC 3.4.11.23
   L-alanyl-L-leucine + Water <=> L-alanine + L-leucine  (cytosol)
   Genes: A911_RS08120 or A911_RS04560 or A911_RS04825

7. Hydrolysis of L-alanyl-L-threonine (ALATHR1c), EC 3.4.11.23
   L-alanyl-L-threonine + Water <=> L-alanine + L-threonine  (cytosol)
   Genes: A911_RS08120 or A911_RS04560 or A911_RS04825

8. Hydrolysis of L-methionyl-L-alanine (METALA1c), EC 3.4.11.23
   Water + L-methionyl-L-alanine <=> L-alanine + L-methionine  (cytosol)
   Genes: A911_RS08120 or A911_RS04560 or A911_RS04825

9. Hydrolysis of Glycyl-L-methionine (GLYMET1c), EC 3.4.11.23
   Glycyl-L-methionine + Water <=> Glycine + L-methionine  (cytosol)
   Genes: A911_RS08120 or A911_RS04560 or A911_RS04825

10. Hydrolysis of Glycyl-L-asparagine (GLYASN1c), EC 3.4.11.23
   Glycyl-L-asparagine + Water <=> L-asparagine + Glycine  (cytosol)
   Genes: A911_RS08120 or A911_RS04560 or A911_RS04825

11. Hydrolysis of Glycyl-L-aspartate (GLYASP1c), EC 3.4.11.23
   Glycyl-L-aspartate + Water <=> L-aspartate + Glycine  (cytosol)
   Genes: A911_RS08120 or A911_RS04560 or A911_RS04825

12. Hydrolysis of Glycyl-L-glutamine (GLYGLN1c), EC 3.4.11.23
   Glycyl-L-glutamine + Water <=> L-glutamine + Glycine  (cytosol)
   Genes: A911_RS08120 or A911_RS04560 or A911_RS04825

13. Hydrolysis of Glycyl-L-glutamate (GLYGLU1c), EC 3.4.11.23
   Glycyl-L-glutamate + Water <=> L-glutamate + Glycine  (cytosol)
   Genes: A911_RS08120 or A911_RS04560 or A911_RS04825

14. Hydrolysis of Glycylleucine (GLYLEUHYDROc), EC 3.4.11.2
   Glycylleucine + Water <=> Glycine + L-leucine  (cytosol)
   Genes: A911_RS08120 or A911_RS04560 or A911_RS04825

15. Hydrolysis of Glycylphenylalanine (GLYPHEHYc), EC 3.4.11.2
   Glycylphenylalanine + Water <=> Glycine + L-phenylalanine  (cytosol)
   Genes: A911_RS08120 or A911_RS04560 or A911_RS04825

16. Hydrolysis of Prolylglycine (GLYPROPRO1c), EC 3.4.13.18
   Glycylproline + Water <=> Glycine + L-proline  (cytosol)
   Genes: A911_RS08120 or A911_RS04560 or A911_RS04825

17. Hydrolysis of Glycyl-L-tyrosine (GLYTYR1c), EC 3.4.11.23
   Glycyl-L-tyrosine + Water <=> Glycine + L-tyrosine  (cytosol)
   Genes: A911_RS08120 or A911_RS04560 or A911_RS04825

18. Gly-Cys aminopeptidase (AMPTASEGC)
   Gly-Cys + Water => L-cysteine + Glycine  (cytosol)
   Genes: A911_RS08120 or A911_RS04560 or A911_RS04825